2015_08_04_model (marichards/methanococcus): Archaellin Synthesis
Organism: an organism or community that the file does not name
13 reactions and 14 genes.

1. UDP-N-acetyl-D-glucosamine:NAD+ 6-oxidoreductase (rxn00298_c0), EC 1.1.1.136
   H2O + 2 NAD + UDP-N-acetylglucosamine <-> 3 H + 2 NADH + UDP-N-acetyl-D-glucosaminouronate  (cytosol)
   Genes: mmp0353

2. UDP-GlcNAcA:NAD+ oxidoreductase (UGAor)
   NAD + UDP-N-acetyl-D-glucosaminouronate <-> H + NADH + UDP-2-acetamido-2-deoxy-3-oxo-glucuronate  (cytosol)
   Genes: mmp0352

3. UDP-GlcNAC(3keto)A aminase (UGNAa)
   L-Glutamate + UDP-2-acetamido-2-deoxy-3-oxo-glucuronate <-> 2-Oxoglutarate + UDP-2-acetamido-3-amino-2,3-dideoxy-glucuronate  (cytosol)
   Genes: mmp0351

4. UDP-GlcNAc(3NH2)A N-acetylase (UGNAna)
   Acetyl-CoA + UDP-2-acetamido-3-amino-2,3-dideoxy-glucuronate <-> H + CoA + UDP-2,3-diacetamido-2,3-dideoxy-glucuronate  (cytosol)
   Genes: mmp0350

5. UDP-GlcNAc(3NAc)A epimerase (UGNAe)
   UDP-2,3-diacetamido-2,3-dideoxy-glucuronate <-> UDP-2,3-diacetamido-2,3-dideoxy-mannuronate  (cytosol)
   Genes: mmp0357

6. UDP-ManNAcA aminotransferase (UMNAat)
   H2O + L-Glutamine + UDP-2,3-diacetamido-2,3-dideoxy-mannuronate <-> L-Glutamate + UDP-3-acetamido-2,3-diaminomannuronate  (cytosol)
   Genes: mmp1081 and mmp1082 and mmp1083

7. ManNAc3NAmA glycosyltransferase (MANgt)
   UDP-3-acetamido-2,3-diaminomannuronate + Lipid_disaccharide <-> Lipid_trisaccharide  (cytosol)
   Genes: mmp1080

8. NDP-2-acetamino-2,4-dideoxy-5-O-methyl-hexos-5-ulo-1,5-pyranose glycosyltransferase (2NACgt)
   NDP-2-acetamino-2,4-dideoxy-5-O-methyl-hexos-5-ulo-1,5-pyranose + Lipid_trisaccharide <-> Lipid_tetrasaccharide  (cytosol)
   Genes: mmp1088

9. Tetrasaccharide oligosaccharyltransferase (TSot)
   L-Threonine + Lipid_tetrasaccharide <-> Lipid_tetrasaccharide_Thr  (cytosol)
   Genes: mmp1084

10. GlcNAc3NAcA glycosyltransferase (GLCgt)
   UDP-2,3-diacetamido-2,3-dideoxy-glucuronate + Lipid_monosaccharide <-> Lipid_disaccharide  (cytosol)
   Genes: mmp1079

11. NDP-2-acetamino-2,4-dideoxy-5-O-methyl-hexos-5-ulo-1,5-pyranose methyltransferase (2NACmt)
   NDP-2-acetamino-2,4-dideoxy-5-O-methyl-hexos-5-ulo-1,5-pyranose <-> NDP-(5S)-2-acetamido-2,4-dideoxy-5-O-methyl-alpha-L-erythro-hexos-5-ulo-1,5-pyranose  (cytosol)
   Genes: mmp1085

12. Tetrasaccharide oligosaccharyltransferase (TSost)
   Lipid_tetrasaccharide_Thr + Flagellin <-> Archaellin  (extracellular space)
   Genes: mmp1424

13. GalNAc glycosyltransferase (GALgt)
   UDP-N-acetyl-D-galactosamine + Membrane_lipid <-> Lipid_monosaccharide  (cytosol)

Genes: mmp0353, mmp0352, mmp0351, mmp0350, mmp0357, mmp1081, mmp1082, mmp1083, mmp1085, mmp1084, mmp1079, mmp1080, mmp1088, mmp1424